Glycerophospholipid metabolism in Fusobacterium mortiferum (metagenomic species pangenome msp_0338)
Subsystem of Gut microbiome atlas model msp_0338, a genome-scale metabolic model of Fusobacterium mortiferum (metagenomic species pangenome msp_0338). It holds 11 reactions.
The model file names no subsystems; reactions are grouped by the subsystem or pathway that their identifiers have in BiGG, VMH, KEGG or MetaCyc, so a group may be only a fragment of its pathway.

reaction | equation | compartment | EC | gene rule | PMID
sn-Glycero-3-phosphocholine glycerophosphohydrolase | H2O + Glycerophosphocholine -> Glycerol-3-phosphate + Choline | cytosol | 3.1.4.2, 3.1.4.46 | - | -
sn-Glycerol-3-phosphate:(acceptor) 2-oxidoreductase | FAD + Glycerol-3-phosphate <-> Glycerone-phosphate + FADH2 | cytosol | 1.1.99.5 | - | -
sn-Glycerol-3-phosphate:NAD+ 2-oxidoreductase | NADH + H+ + Glycerone-phosphate -> NAD + Glycerol-3-phosphate | cytosol | 1.1.1.8, 1.1.1.94, 1.1.1.261 | - | -
CTP:sn-glycerol-3-phosphate cytidylyltransferase | CTP + Glycerol-3-phosphate <-> PPi + CDPglycerol | cytosol | 2.7.7.39 | - | -
CDPdiacylglycerol:sn-glycerol-3-phosphate 3-phosphatidyltransferase | Glycerol-3-phosphate + CDP-diacylglycerol -> CMP + Phosphatidylglycerophosphate | cytosol | 2.7.8.5 | - | -
Phosphatidylglycerophosphate phosphohydrolase | H2O + Phosphatidylglycerophosphate -> Phosphate + H+ + Phosphatidylglycerol | cytosol | 3.1.3.27 | - | -
cardiolipin synthase | 2 Phosphatidylglycerol <-> Glycerol + Cardiolipin | cytosol | 2.7.8.- | - | -
sn-Glycerol-3-phosphate:NADP+ 2-oxidoreductase | NADPH + H+ + Glycerone-phosphate -> NADP + Glycerol-3-phosphate | cytosol | 1.1.1.261, 1.1.1.94 | - | -
sn-Glycero-3-phosphoethanolamine glycerophosphohydrolase | H2O + Glycerophosphoethanolamine -> Glycerol-3-phosphate + Aminoethanol | cytosol | 3.1.4.2, 3.1.4.46 | - | -
CTP:phosphatidate cytidyltransferase | CTP + 1,2-diacyl-sn-glycerol 3-phosphate <-> PPi + CDP-diacylglycerol | cytosol | 2.7.7.41 | - | -
Phsophatidyl-L-serine carboxy-lyase | H+ + ps_BS -> CO2 + Phosphatidylethanolamine | cytosol | 4.1.1.65 | - | -